Pathway: Cysteine and methionine metabolism - Chlamydia psittaci WS/RT/E30
KEGG pathway cpst00270
Organism: Chlamydia psittaci WS/RT/E30 (Prokaryotes > Bacteria > Chlamydiota > Chlamydia)
The steps and any description are KEGG's general ones. This genome's genes are matched to them by orthology.
Class: Metabolism > Amino acid metabolism

Cysteine and methionine are sulfur-containing amino acids. Cysteine is synthesized from serine through different pathways in different organism groups. In bacteria and plants, cysteine is converted from serine (via acetylserine) by transfer of hydrogen sulfide. In animals, methionine-derived homocysteine is used as sulfur source and its condensation product with serine (cystathionine) is converted to cysteine. Cysteine is metabolized to pyruvate in multiple routes. Methionine is an essential amino acid, which animals cannot synthesize. In bacteria and plants, methionine is synthesized from aspartate. S-Adenosylmethionine (SAM), synthesized from methionine and ATP, is a methyl group donor in many important transfer reactions including DNA methylation for regulation of gene expression. SAM may also be used to regenerate methionine in the methionine salvage pathway.

## Reactions
  5'-Methylthioadenosine => S-Methyl-5-thio-D-ribose 1-phosphate. 5'-Methylthioadenosine + Orthophosphate <=> Adenine + S-Methyl-5-thio-D-ribose 1-phosphate (R01402, EC 2.4.2.28). Catalysed by purine-nucleoside/S-methyl-5'-thioadenosine phosphorylase / adenosine deaminase: B601_0463.
  L-Aspartate => 4-Phospho-L-aspartate. ATP + L-Aspartate <=> ADP + 4-Phospho-L-aspartate (R00480, EC 2.7.2.4). Catalysed by aspartate kinase: B601_0759.
  4-Phospho-L-aspartate => L-Aspartate 4-semialdehyde. L-Aspartate 4-semialdehyde + Orthophosphate + NADP+ <=> 4-Phospho-L-aspartate + NADPH + H+ (R02291, EC 1.2.1.11). Catalysed by aspartate-semialdehyde dehydrogenase: asd (B601_0760).
  3-Sulfino-L-alanine => 3-Sulfinylpyruvate. 3-Sulfino-L-alanine + 2-Oxoglutarate <=> 3-Sulfinylpyruvate + L-Glutamate (R02619, EC 2.6.1.1). Catalysed by aspartate aminotransferase: B601_0006.
  L-Cysteine <=> Mercaptopyruvate. L-Cysteine + 2-Oxoglutarate <=> Mercaptopyruvate + Glutamate (R00896, EC 2.6.1.1). Catalysed by aspartate aminotransferase: B601_0006.
  L-Cysteate <=> 3-Sulfopyruvate. L-Cysteate + 2-Oxoglutarate <=> 3-Sulfopyruvate + L-Glutamate (R02433, EC 2.6.1.1). Catalysed by aspartate aminotransferase: B601_0006.
  (2R)-3-Sulfolactate <=> 3-Sulfopyruvate. (2R)-3-Sulfolactate + NAD+ <=> 3-Sulfopyruvate + NADH + H+ (R07136, EC 1.1.1.37). Catalysed by malate dehydrogenase: mdh (B601_0782).
